Cardiolipin Biosynthesis CL(8:0/12:0/21:0/24:0) (SMP0227203)

Organism: Homo sapiens
Category: Metabolite Pathway / Metabolic

Description:
Cardiolipin (CL) is an important component of the inner mitochondrial membrane where it constitutes about 20% of the total lipid composition. It is essential for the optimal function of numerous enzymes that are involved in mitochondrial energy metabolism (Wikipedia). Cardiolipin biosynthesis occurs mainly in the mitochondria, but there also exists an alternative synthesis route for CDP-diacylglycerol that takes place in the endoplasmic reticulum. This second route may supplement this pathway. All membrane-localized enzymes are coloured dark green in the image. First, dihydroxyacetone phosphate (or glycerone phosphate) from glycolysis is used by the cytosolic enzyme glycerol-3-phosphate dehydrogenase [NAD(+)] to synthesize sn-glycerol 3-phosphate. Second, the mitochondrial outer membrane enzyme glycerol-3-phosphate acyltransferase esterifies an acyl-group to the sn-1 position of sn-glycerol 3-phosphate to form 1-acyl-sn-glycerol 3-phosphate (lysophosphatidic acid or LPA). Third, the enzyme 1-acyl-sn-glycerol-3-phosphate acyltransferase converts LPA into phosphatidic acid (PA or 1,2-diacyl-sn-glycerol 3-phosphate) by esterifying an acyl-group to the sn-2 position of the glycerol backbone. PA is then transferred to the inner mitochondrial membrane to continue cardiolipin synthesis. Fourth, magnesium-dependent phosphatidate cytidylyltransferase catalyzes the conversion of PA into CDP-diacylglycerol. Fifth, CDP-diacylglycerol--glycerol-3-phosphate 3-phosphatidyltransferase synthesizes phosphatidylglycerophosphate (PGP). Sixth, phosphatidylglycerophosphatase and protein-tyrosine phosphatase dephosphorylates PGP to form phosphatidylglycerol (PG). Last, cardiolipin synthase catalyzes the synthesis of cardiolipin by transferring a phosphatidyl group from a second CDP-diacylglycerol to PG. It requires a divalent metal cation cofactor.

References:
PMID 16678169, PMID 21173190, PMID 22409430, PMID 16460752, PMID 24549054, PMID 7772607, PMID 14702039, PMID 17974005